Exchange/demand reaction in Escherichia coli NCCP15658
Subsystem of AGORA2 Escherichia coli NCCP15658, a genome-scale metabolic model of Escherichia coli NCCP15658, version 2.01. It holds 575 reactions and 118 genes.

1. Demand for ATP, Cytosolic
   ATP + H2O → ADP + H+ + phosphate  (cytosol)

2. DNA replication
   → DNA replication  (cytosol)
   Genes: unknown gene and WAI_RS0103405 and (WAI_RS0124980 or WP_000126695.1 or WAI_RS1000000130265 or WP_000290823.1 or WAI_RS0126940) and WAI_RS0124175 and WAI_RS0115960 and WAI_RS0100905 and unknown gene and (WP_000072067.1 or WAI_RS0122905) and WAI_RS0119140 and (WP_001411704.1 or WP_000833628.1 or WP_000918827.1 or WAI_RS0119360) and WAI_RS0122915 and unknown genes and WAI_RS0102620 and WAI_RS0119210 and (WAI_RS0108565 or WP_001295576.1) and unknown genes and WAI_RS0106810 and (WP_001281251.1 or WAI_RS0115010) and WAI_RS0123515 and (WAI_RS0122920 or WP_000059116.1) and unknown gene

3. Protein biosynthesis
   → Protein biosynthesis  (cytosol)
   Genes: WAI_RS0120140 and WAI_RS0119355 and WAI_RS0120585 and WAI_RS0120570 and WAI_RS0119950 and WAI_RS0122290 and WAI_RS0120595 and WAI_RS0111065 and (WAI_RS0120490 or WAI_RS0101645) and WAI_RS0120565 and WAI_RS0120535 and WAI_RS0120540 and WAI_RS0120545 and WAI_RS0115915 and WAI_RS0119945 and WAI_RS0119845 and WAI_RS0125725 and WAI_RS0120550 and WAI_RS0106760 and WAI_RS0120600 and WAI_RS0100925 and WAI_RS0111895 and WAI_RS0104975 and WAI_RS0122295 and WAI_RS0120525 and WAI_RS0120810 and WAI_RS0100135 and WAI_RS0111055 and WAI_RS0120560 and WAI_RS0116935 and WAI_RS0124455 and WAI_RS0120530 and WAI_RS0120500 and WAI_RS0120505 and WAI_RS0121935 and WAI_RS0117385 and WAI_RS0100125 and unknown gene and WAI_RS0111060 and (WAI_RS0101650 or WAI_RS0124180 or WAI_RS0106145) and WAI_RS0103415 and WAI_RS0102930 and WAI_RS0105155 and WAI_RS0122925 and unknown gene and WAI_RS0120635 and WAI_RS0111845 and WAI_RS0124450 and WAI_RS0114185 and (WP_000004459.1 or WAI_RS0120430) and WAI_RS0116435 and WAI_RS0125990 and unknown gene and WAI_RS0110670 and WAI_RS0120145 and WAI_RS0120465 and WAI_RS0125730 and WAI_RS0116920 and WAI_RS0124460 and WAI_RS0120480 and WAI_RS0111070 and WAI_RS0120575 and WAI_RS0120555 and (WAI_RS0118460 or WAI_RS0125355) and WAI_RS0100830 and WAI_RS0120485 and WAI_RS0120510 and WAI_RS0120630 and WAI_RS0120475 and unknown gene and WAI_RS0120515 and WAI_RS0111080 and WAI_RS0120590 and WAI_RS0120580 and WAI_RS0125715 and WAI_RS0121930 and WAI_RS0120520

4. RNA transcription
   → RNA transcription  (cytosol)
   Genes: (WP_001031057.1 or WAI_RS0119865) and (WP_000239733.1 or WAI_RS0122930) and WAI_RS0116925 and WAI_RS0115500 and WAI_RS0120470 and WAI_RS0119310 and WAI_RS0124465 and (WP_000437371.1 or WAI_RS0119365) and unknown gene and WAI_RS0116725 and unknown genes and WAI_RS0124470

Boundary reactions, cytosol, leaves the system: 4-Hydroxy-benzyl alcohol; 5-deoxyribose; 5-Methylthio-D-ribose; S-Adenosyl-4-methylthio-2-oxobutanoate; glycolaldehyde; Hydroquinone; Sodium; Biotin; 5-Deoxyadenosine; glycine betaine; KDO(2)-lipid IV(A) with laurate; [ThiS protein].

Boundary reactions, cytosol, both ways: 4,5-dihydroxy-2,3-pentanedione; Produced biomass; 5,6-Dimethylbenzimidazole; Sulfur; Thiocarboxy-[ThiS protein].

Boundary reactions, extracellular space, both ways: 1,5-Diaminopentane; 1-hydroxy S-ibuprofen; 1-hydroxy S-ibuprofen-glucuronide; 1-OH-midazolam-glucuronide; 1-OH-midazolam; 2-Dehydro-3-deoxy-D-gluconate; 2-Demethylmenaquinone 8; 2-hydroxy-atorvastatin-acid / ortho-hydroxy-atorvastatin acid; 2-hydroxy-atorvastatin-acyl-glucuronide; 2-hydroxy-atorvastatin-lactone / ortho-hydroxy-atorvastatin lactone; 2-hydroxy-atorvastatin-lactone-glucuronide; 2-hydroxy-S-ibuprofen; 2-hydroxy S-ibuprofen-glucuronide; 2-Oxobutanoate; 2-Hydroxycarbamazepine; 2-Hydroxy Carbamazepine Glucuronide; 2-Hydroxymetronidazole; 2-Hydroxymetronidazole Glucuronide; L-dopa; 3-hydroxy S-ibuprofen; 3-hydroxy S-ibuprofen-glucuronide; 3-methoxy-acetaminophen; 3-Hydroxycarbamazepine; 3-Hydroxy Carbamazepine Glucuronide; 3-Hydroxydesloratadine; 3-Hydroxydesloratadine Glucuronide; 3-Hydroxy N-Desethylamiodarone (3-Hydroxy_MDEA) (M8); 3-Hydroxy N-Desethylamiodarone Glucuronide (3-Hydroxy_MDEA_Glc) (M15); 3-Hydroxymorphinan; 3-Hydroxymorphinan O-Glucuronide; 4-Aminobutanoate; 4-Aminobenzoate; 4-Dehydroxytempol; 4-Dehydroxytempol 1-O-Glucuronide; 4-OH-midazolam-glucuronide; 4-Hydroxydiclofenac; 4-Hydroxydiclofenac Glucuronide; 4-Hydroxybenzyl Ketoprofen; 4-Hydroxybenzyl Ketoprofen Glucuronide; 4-Hydroxy Levamisole (M1); 4-Hydroxy Levamisole Glucuronide; 4-Hydroxymethamphetamine; 4-Hydroxymethamphetamine Glucuronide; 4-Hydroxypropanolol; 4-Hydroxypropranolol Glucuronide; 4-Hydroxytriazolam; 4-Hydroxy Triazolam Glucuronide; 4-Hydroxyvoriconazole; 4-Hydroxyvoriconazole Glucuronide; 4-OH-midazolam; 5-Aminosalicylic Acid (Mesalamine); 5-Fluorouracil; 5-Methyltetrahydrofolate; 5-Hydroxy-Sulfapyridine; 5-Hydroxy-Sulfapyridine-O-Glucuronide; 5-hydroxy-fluvastatin; 5-hydroxy-fluvastatin-glucuronide; 6-beta-OH-gliclazide; 6-beta-OH-gliclazide-glucuronide; 6-hydroxy-fluvastatin; 6-hydroxy-fluvastatin-glucuronide; 7-Aminoclonazepam; 7-beta-OH-gliclazide; 7-beta-OH-gliclazide-glucuronide; 7-Dehydrochenodeoxycholate; 3alpha,12alpha-Dihydroxy-7-oxo-5beta-cholanate; 7-hydroxy-Efavirenz; 7-hydroxy-Efavirenz Glucuronide; 8,14-Dihydroxyefavirenz; 8,14-Dihydroxyefavirenz Glucuronide; 8-hydroxy-Efavirenz; 8-hydroxy-Efavirenz Glucuronide; chenodeoxycholate; L-cysteate(1-); N-Hydroxylated Phenacetin; N-Hydroxylated Phenacetin Glucuronide; R-6-Hydroxywarfarin; R-6-Hydroxywarfarin Glucuronate; R-7-Hydroxywarfarin; R-7-Hydroxy Warfarin Glucuronate; R-8-Hydroxywarfarin; R-8-Hydroxywarfarin Glucuronate; S-4-Hydroxywarfarin; S-4-Hydroxywarfarin Glucuronate; S-6-Hydroxywarfarin; S-6-Hydroxywarfarin Glucuronate; Acetate; N-Acetyl-5-Aminosalicylic Acid; Acetyl 4-Aminobenzoylglycine; Acetyl 4-Aminobenzoylglycine Glucuronide; Acetaldehyde; N-acetyl-D-glucosamine; N-Acetylisoniazid; acetaminophen/ paracetamol; Acetaminophen Glucuronide; Acetaminophen glucuronide; Adenosine; Adenosylcobalamin; 2-Oxoglutarate; D-alanine; L-alanine; L-alanyl-L-aspartate; L-alanyl-L-glutamine; L-alanyl-L-glutamate; L-alanylglycine; L-alanyl-L-histidine; L-alanyl-L-leucine; L-alanyl-L-threonine; Allantoin; 4-Hydroxyalprazolam; 4-Hydroxyalprazolam Glucuronide; Alpha-Hydroxyalprazolam; Alpha-Hydroxyalprazolam Glucuronide; Desmethylalfentanil (AM14); Desmethylalfentanil Glucuronide (AM14 Glucuronide); AM1c (cyclosporine); AM1c-glucuronide (cyclosporine); N-(4-Hydroxyphenyl)Propanamide (AM5); N-(4-Hydroxyphenyl)Propanamide Glucuronide (AM5 Glucuronide); Desmethylnoralfentanil (AM6); Desmethylnoralfentanil Glucuronide (AM6 Glucuronide); Amiodarone; Carboxylamiodarone (M12); Carboxylamiodarone Glucuronide (M19); Amiodarone Glucuronide (M16); 4-Aminobenzoylglycine; 4-Aminobenzoylglycine Glucuronide; Oxidation Product Of M3 M6; Amantadine M6 Glucuronide; 7-Amino Nitrozepam; L-arabinose; Arbutin; L-arginine; L-asparagine; arsenite; arsenate; L-aspartate; atorvastatin-acid; atorvastatin-acyl-glucuronide / G2; atorvastatin-ether-glucuronide -G1; atorvastatin-lactone; atorvastatin-lactone-ether-glucuronide / G3; (Bis-(P-Hydroxyphenyl)-Pyridyl-2-Methane; Bis-(P-Hydroxy-Phenyl)-Pyridyl-2-Methane Glucuronide; BILR 355; BILR M10; BILR M12; BILR M14; BILR M15; BILR M16.

Boundary reactions, extracellular space, both ways: BILR M7; Bosentan; Bosentan Glucuronide; Biotin; butanesulfonate; benzoate; Benzoic Acid Glucuronide; Benzamide; calcium(2+); S-carboxy ibuprofen; S-carboxy ibuprofen glucuronide; Cob(I)alamin; Cob(II)alamin; Carbamazepine; Carbamazepine Glucuronide; Cadmium; CD6168; CD6168 Glucuronide; L-cysteinylglycine; Chloramphenicol; Chloramphenicol 3-Glucuronide; Choline; Cholate; Citrate; Chloride; Celecoxib; Carboxycelecoxib; Carboxycelecoxib Glucuronide; Celecoxib Glucuronide; Clopidogrel Carboxylic Acid; Clopidogrel Acyl-Beta-D-Glucuronide; Carbon dioxide; Co2+; L-Carnitine; cerivastatin-M1; cerivastatin-M23; cytosine; crotonobetaine; Cu2+; cerivastatin-M1-glucuronide; cerivastatin-M23-glucuronide; Cyanate; Cytidine; Clonazepam; Deaminated Amiodarone (M5); Deaminated Amiodarone Glucuronide (M14); 2-deoxyadenosine; Diclofenac; Diclofenac Acyl Glucuronide; deoxycholic acid; Deoxycytidine; Di-N-Desethylamiodarone (DDEA); Di-N-Desethylamiodarone Glucuronide Conjugate (DDEA_Glc); Desmethylastemizole; Desmethylastemozole Glucuronide; Gemcitabine; 2,2-Difluorodeoxyuridine; glycochenodeoxycholate; Deoxyguanosine; 2,3-dihydroxicinnamic acid; 3-(2,3-Dihydroxyphenyl)propanoate; Digoxin; Digoxin 16-Glucuronide; Deoxyinosine; Deleobuvir; Deleobuvir Glucuronide; Dimethylamine; Dimethyl sulfide; Dimethyl sulfoxide; 5-O-Desmethyl Donepezil; 6-O-Desmethyldonepezil; Donepezil Metabolite M11; Donepezil Metabolite M12; Donepezil Metabolite M13; Donepezil Metabolite M14; Donepezil Metabolite M9; Etravarine Dihydroxylated (M4, M5, M6); Etravarine Dihydroxylated Glucuronide; Dihydroxyvoriconazole; Dihydroxyvoriconazole Glucuronide; Dopamine; 2-deoxy-D-ribose; Deoxyuridine; Dextrorphan; Dextrorphan O-Glucuronide; Efavirenz; Efavirenz Glucuronide; Eltrombopag; Eltrombopag Glucuronide (M2); Eltrombopag M3 (Glucuronide Conjugate); Eltrombopag M4 (Glucuronide Conjugate); Estradiol c; 17beta-estradiol 3-glucosiduronic acid; Estriol c; 16-Glucuronide-estriol; Estrone cytosol; estrone 3-glucosiduronic acid; Ethanolamine; ethanesulfonate; Ethanol; Ezetimibe; Ezetimibe Glucuronide; formaldehyde; 5-Fluorocytosine; Fe2+; Fe3+; Ferrichrome; Folate; Formate; D-Fructose; D-Fructuronate; L-Fucose 1-phosphate; Fumarate; fluvastatin; fluvstatin-glucuronide; des-isopropyl-dihydro-fluvastatin-tetranor; des-isopropyl-dihydro-fluvastatin-tetranor-glucuronide; D-Glucose 6-phosphate; D-Galactose; D-Galactarate; D-Galactonate; galactitol; D-Galacturonate; D-Glucosamine; gamma-butyrobetaine; glycocholate; glucuronide-conjugate of 3-methoxy-acetaminophen; D-glucose; D-gluconate; D-glucarate(2-); D-glucuronate; L-glutamine; Galantamine; Galantamine Glucuronide; L-glutamate; Glycine; Glycyl-L-asparagine; Glycyl-L-aspartate; glycine betaine; Glycerol; Glycerol 3-phosphate; Gly-Cys; Glycyl-L-glutamine; Glycyl-L-glutamate; Glycylleucine; Glycyl-L-methionine; Glycylphenylalanine; Glycylproline; Glycyl-L-tyrosine; Gemfibrozil.

Boundary reactions, extracellular space, both ways: Gemfibrozil 1-O-Beta-Glucuronide; Gemfibrozil M1 (4-Ring Hydroxylated Metabolite); Gemfibrozil M2 (Benzyl Alcohol Metabolite); Gemfibrozil M3 (Benzoic Acid Metabolite); M3 Glucuronide; M2 Glucuronide; M1 Glucuronide; Guanosine; glucuronide-thiomethyl-acetaminophen conjugate; proton; Hydrogen; Water; Hexadecanoate (n-C16:0); hexanesulfonate; Hg2+; L-histidine; Hesperetin; Hesperetin 3,7-Diglucuronide; Hesperetin 3-O-Glucuronide (Aglycone Of Hesperidin); Hesperetin 3-O-Sulfate; Hesperetin 3-O-Glucuronide 7-Sulfate; Hesperetin 7-O-Glucuronide (Aglycone Of Hesperidin); Hesperetin 7-O-Sulfate; Hesperetin 7-O-Glucuronide 3-Sulfate; Hypoxanthine; ibuprofen-S; ibuprofen acyl glucuronide; L-Idonate; L-isoleucine; Indomethacin; Indomethacin Glucuronide; indole-3-acetate; Indole; Inosine; Indinavir; Indanyl Glucuronide M1; Isethionic acid; Isoniazid; Isosorbide 5-Mononitrate; Isosorbide 5-Mononitrate 2-Beta-D-Glucuronide; potassium; Ketoprofen (2-(3-Benzoylphenyl)Propionic Acid); Ketoprofen Glucuronide; D-lactate; L-lactate; Lactulose; Lactose; L-leucine; Losartan-E3174/ losartan-M6; Losartan; Losartan-N1-glucuronide; Losartan-M4 (glucuronide derivative); Losartan-N2-glucuronide / Losartan-M7; L-lysine; L-malate; Maltose; Maltohexaose; maltotriose; D-Mannose; D-Mannose 6-phosphate; mannotriose (beta-1,4); Midazolam; Midazolam Glucuronide; Midazolam-Glucuronide; Melibiose; methanol; D-Methionine; L-methionine; L-methionyl-L-alanine; L-methionine-R-sulfoxide; L-Methionine Sulfoxide; magnesium; Misonidazole; Misonidazole Glucuronide; Mn2+; D-Mannitol; 3-(n-Morpholino)Propanesulfonic Acid; Menaquinone 7; Menaquinone 8; Morphine; Morphine 3-Glucuronide; Morphine 6-Glucuronide; methanesulfonate; Metronidazole; Metronidazole Beta-D-Glucuronide; Sodium; Nicotinate; Nicotinamide; Nitrosochloramphenicol; Ammonium; NMN; Nitrite; Nitrate; Nisoldipine (M5); Nisoldipine (M5) Glucuronide; Norverapamil; Norverapamil Glucuronide; Nitrazepam, Benzalin, Neozepam; O2; octadecanoate (n-C18:0); O-Desmethylepigalantamine; O-Desmethylepigalantamine Glucuronide; O-Desmethylgalantamine; O-Desmethylgalantamine Glucuronide; Etravarine Monohydroxylated (M1, M2, M3); Etravarine Monohydroxylated Glucuronide (M7); P-Hydroxyphenobarbital; Phenobarbital O-Glucuronide; Ornithine; oxalate(2-); phenylacetate; Lead; p-Cresol; L-phenylalanine; Protoheme; p-hydroxyphenylpropionic acid; 3-(3-Hydroxyphenyl)Propionate Glucuronide; Phenacetin Glucuronide; hydrogenphosphate; Pimelate; (R)-Pantothenate; Propionate; Diphosphate; Phenylpropanoate; L-proline; Probenecid; Probenecid Acyl Beta-D-Glucuronide; Prontosil; Prontosil Glucuronide; Propranolol; Propranolol Glucuronide; Paroxetine Mi; Paroxetine Mii; Paroxetine Mii Glucuronide; Paroxetine Mi Glucuronide; Putrescine; pitavastatin; pitavastatin-glucuronide; pravastatin; pravastatin glucuronide; Pyridoxamine; Pyridoxal; Pyridoxine; R406; Lactam N-Glucuronide Of R406; R529; Glucuronide R529; R788 (Fostamatinib); Regorafenib; regorafenib-N-ß-glucuronide.

Boundary reactions, extracellular space, both ways: Repaglinide; Repaglinide Acyl-Beta-D-Glucuronide; D-ribose; Riboflavin; SKF 104557 (N-Despropyl Ropinirole); SKF 104557 Carbamyl Glucuronide; SKF 96990; SKF 96990 Glucuronide; Hydroxy Ropinirole; SKF 89124 Glucuronide; rosuvastatin; rosuvastatin-glucuronide; Salicin; Sb-611855 (Intermediate Of M3); Sb_Y (Intermediate Of M4); D-glucitol; SCH 488128; SCH 57871; SCH 57871 Glucuronide; selenate; selenite; D-serine; L-serine; Nw 1689 (N-Dealkylated Safinamide); Nw 1689 Acyl Glucuronide; Sulfathiazole; Sulfathiazole Glucuronide; Siroheme; simvastatin-acyl-glucuronide; 2-Sulfamoylacetylphenol; 2-Sulfamoylacetylphenol Glucuronide; simvastatin dihydroxy acid form; SN-38; SN38 glucuronide; sulfate; Spermidine; Sulfinpyrazone; Sulfinpyrazone Glucuronide; Sulfinpyrazone Sulfone; Sulfinpyrazone Sulfone Glucuronide; Sitagliptin; Sitagliptin M3 (Ether Glucuronide Conjugate Of A Hydroxylated Derivative); Sitagliptin M4 (N-Carbomyl Glucuronide Conjugate); Succinate; Sucrose; sulfoacetate; D-Tagaturonate; N-(2-Methyl-3-Chlorophenyl)-Anthranilic Acid; Taurine; taurocholate; taurochenodeoxycholate; Taurodeoxycholic acid; Troglitazone; Troglitazone Glucuronide; 5,6,7,8-Tetrahydrofolate; Thiamin; L-threonine; thiomethyl-sulphoxide-conjugate-acetaminophen; Thymidine; Tolfenamic Acid; Tolfenamic Acid 1A; Tolfenamic Acid 1B; Tolfenamic Acid 1X; Tolfenamic Acid 2; Tolfenamic Acid 2A; Tolfenamic Acid 3; Tolfenamic Acid 4; N-(2-Hydroxymethyl-3-Chlorophenyl)-Anthranilic Acid; N-(2-Hydroxymethyl-3-Chloro-4-Hydroxyphenyl)-Anthranilic Acid; N-(2-Formyl-3-Chlorophenyl) Anthranilic Acid; N-(2-Methyl-3- Chloro-4-Hydroxyphenyl)-Anthranilic Acid; Tolfenamic Acid M4A; N-(2-Methyl-3-Chloro-5-Hydroxyphenyl)-Anthranilic Acid; Tolfenamic Acid M5A; Tolfenamic Acid M5B; N-(2-Carboxy-3-Chlorophenyl)-Anthranilic Acid; N-(2-Methyl-3-Chloro-4-Metoxyphenyl)-Anthranilic Acid; Telmisartan; Telmisartan Glucuronide; trimethylamine; thiomethyl-conjugate-acetaminophen; Trimethylamine N-oxide; Tolcapone; Tolcapone N-Acetyl Amino Metabolite; Tolcapone N-Acetyl Amino Glucuronide; Tolcapone Amine Derivative; Tolcapone Amine Glucuronide; Tolcapone 3-Beta-D-Glucuronide; Tempol 1-O-Glucuronide And 4-O-Glucoside; Tempol 4-O-Glucoside; Tempol 4-O-Glucuronide; Tempol Hydroxylamine; Trehalose; L-tryptophan; thiomethyl-sulphoxide-acetaminophen-glucuronide; thiosulfate(2-); tetradecanoate (n-C14:0); L-tyrosine; uracil; Uridine; L-valine; Xanthine; aldehydo-D-xylose; Zinc.